Fatty acid biosynthesis in an organism or community that the file does not name
Subsystem of Aquificota (hariszaf/metabolic_toy_model), a genome-scale metabolic model of an organism or community that the file does not name. It holds 31 reactions and 11 genes.
The model file names no subsystems; reactions are grouped by the subsystem or pathway that their identifiers have in BiGG, VMH, KEGG or MetaCyc, so a group may be only a fragment of its pathway.

1. (3R)-3-Hydroxybutanoyl-[acyl-carrier-protein] hydro-lyase (rxn05334_c0), EC 2.3.1.85, 2.3.1.86, 4.2.1.58
   (R)-3-Hydroxyoctanoyl-[acyl-carrier protein] ⇌ H2O + (2E)-Octenoyl-[acp]  (cytosol)
   Genes: AAC06425

2. Octanoyl-[acyl-carrier protein]:malonyl-CoA C-acyltransferase(decarboxylating, oxoacyl- and enoyl-reducing) (rxn05325_c0), EC 1.3.1.9, 2.3.1.86
   NADH + H+ + (2E)-Octenoyl-[acp] → NAD + Octanoyl-ACP  (cytosol)
   Genes: AAC07465

3. Octanoyl-[acyl-carrier protein]:malonyl-[acyl-carrier-protein] C-acyltransferase (decarboxylating) (rxn05343_c0), EC 2.3.1.179, 2.3.1.180, 2.3.1.41
   Octanoyl-ACP + Malonyl-acyl-carrierprotein- → CO2 + 3-oxodecanoyl-acp + ACP  (cytosol)
   Genes: AAC07574

4. (3R)-3-Hydroxydecanoyl-[acyl-carrier-protein]:NADP+ oxidoreductase (rxn05338_c0), EC 1.1.1.100, 2.3.1.85, 2.3.1.86
   NADP + (R)-3-Hydroxydecanoyl-[acyl-carrier protein] ⇌ NADPH + H+ + 3-oxodecanoyl-acp  (cytosol)
   Genes: AAC07575

5. [Acyl-carrier-protein] acetyltransferase (rxn05458_c0)
   CoA + H+ + hexadecanoyl-acp ⇌ Palmitoyl-CoA + ACP  (cytosol)
   Genes: AAC06999

6. Malonyl-CoA:[acyl-carrier-protein] S-malonyltransferase (rxn05465_c0), EC 2.3.1.39, 2.3.1.85, 2.3.1.86
   H+ + Malonyl-CoA + ACP ⇌ CoA + Malonyl-acyl-carrierprotein-  (cytosol)
   Genes: AAC06999 or AAC07567 or AAC07072

7. butyryl-[acyl-carrier protein]:malonyl-[acyl-carrier-protein] C-acyltransferase (decarboxylating) (rxn05346_c0), EC 2.3.1.179, 2.3.1.180, 2.3.1.41
   Butyryl-ACP + Malonyl-acyl-carrierprotein- → CO2 + 3-Oxohexanoyl-[acp] + ACP  (cytosol)
   Genes: AAC07574

8. (3R)-3-Hydroxyhexanoyl-[acyl-carrier-protein]:NADP+ oxidoreductase (rxn05337_c0), EC 1.1.1.100, 2.3.1.85, 2.3.1.86
   NADP + D-3-Hydroxyhexanoyl-[acp] ⇌ NADPH + 3-Oxohexanoyl-[acp]  (cytosol)
   Genes: AAC07575

9. acetyl-CoA:[acyl-carrier-protein] S-acetyltransferase (rxn05349_c0), EC 2.3.1.179, 2.3.1.180, 2.3.1.38
   Acetyl-CoA + ACP ⇌ CoA + Acetyl-ACP  (cytosol)
   Genes: AAC07567 or AAC07072

10. Acyl-[acyl-carrier-protein]:malonyl-[acyl-carrier-protein] C-acyltransferase (decarboxylating) (rxn05347_c0), EC 2.3.1.179, 2.3.1.180, 2.3.1.41
   Malonyl-acyl-carrierprotein- + Acetyl-ACP → CO2 + Acetoacetyl-ACP + ACP  (cytosol)
   Genes: AAC07574

11. (3R)-3-Hydroxybutanoyl-[acyl-carrier protein]:NADP+ oxidoreductase (rxn05339_c0), EC 1.1.1.100, 2.3.1.85, 2.3.1.86
   NADP + (R)-3-Hydroxybutanoyl-[acyl-carrier protein] ⇌ NADPH + Acetoacetyl-ACP  (cytosol)
   Genes: AAC07575

12. hexanoyl-[acyl-carrier protein]:malonyl-[acyl-carrier-protein] C-acyltransferase (decarboxylating) (rxn05350_c0), EC 2.3.1.179, 2.3.1.180, 2.3.1.41
   H+ + Hexanoyl-ACP + Malonyl-acyl-carrierprotein- → CO2 + 3-oxooctanoyl-acp + ACP  (cytosol)
   Genes: AAC07574

13. (3R)-3-Hydroxyoctanoyl-[acyl-carrier-protein]:NADP+ oxidoreductase (rxn05341_c0), EC 1.1.1.100, 2.3.1.85, 2.3.1.86
   NADP + (R)-3-Hydroxyoctanoyl-[acyl-carrier protein] ⇌ NADPH + H+ + 3-oxooctanoyl-acp  (cytosol)
   Genes: AAC07575

14. FabH (rxn08766_c0), EC 2.3.1.180
   Acetyl-CoA + Malonyl-acyl-carrierprotein- → CoA + CO2 + Acetoacetyl-ACP  (cytosol)
   Genes: AAC07144

15. Decanoyl-[acyl-carrier protein]:malonyl-[acyl-carrier-protein] C-acyltransferase (decarboxylating) (rxn05348_c0), EC 2.3.1.179, 2.3.1.180, 2.3.1.41
   Decanoyl-ACP + Malonyl-acyl-carrierprotein- → CO2 + 3-oxododecanoyl-acp + ACP  (cytosol)
   Genes: AAC07574

16. (3R)-3-Hydroxydodecanoyl-[acyl-carrier-protein]:NADP+ oxidoreductase (rxn05340_c0), EC 1.1.1.100, 2.3.1.85, 2.3.1.86
   NADP + D-3-Hydroxydodecanoyl-[acp] ⇌ NADPH + 3-oxododecanoyl-acp  (cytosol)
   Genes: AAC07575

17. dodecanoyl-[acyl-carrier-protein]:malonyl-[acyl-carrier-protein] C-acyltransferase (decarboxylating) (rxn05345_c0), EC 2.3.1.179, 2.3.1.180, 2.3.1.41
   Dodecanoyl-ACP + Malonyl-acyl-carrierprotein- → CO2 + 3-oxotetradecanoyl-acp + ACP  (cytosol)
   Genes: AAC07574

18. (3R)-3-Hydroxytetradecanoyl-[acyl-carrier-protein]:NADP+ oxidoreductase (rxn05342_c0), EC 1.1.1.100, 2.3.1.85, 2.3.1.86
   NADP + HMA ⇌ NADPH + 3-oxotetradecanoyl-acp  (cytosol)
   Genes: AAC07575

19. Tetradecanoyl-[acyl-carrier protein]:malonyl-[acyl-carrier-protein] C-acyltransferase (decarboxylating) (rxn05344_c0), EC 2.3.1.179, 2.3.1.180, 2.3.1.41
   Myristoyl-ACP + Malonyl-acyl-carrierprotein- → CO2 + 3-oxohexadecanoyl-acp + ACP  (cytosol)
   Genes: AAC07574

20. (3R)-3-Hydroxypalmitoyl-[acyl-carrier-protein]:NADP+ oxidoreductase (rxn05336_c0), EC 1.1.1.100, 2.3.1.85, 2.3.1.86
   NADP + R-3-hydroxypalmitoyl-acyl-carrierprotein- ⇌ NADPH + 3-oxohexadecanoyl-acp  (cytosol)
   Genes: AAC07575

21. (3R)-3-Hydroxybutanoyl-[acyl-carrier-protein] hydro-lyase (rxn05329_c0), EC 4.2.1.58
   (R)-3-Hydroxybutanoyl-[acyl-carrier protein] ⇌ H2O + But-2-enoyl-[acyl-carrier protein]  (cytosol)
   Genes: AAC06425

22. Butyryl-[acyl-carrier protein]:malonyl-CoA C-acyltransferase(decarboxylating, oxoacyl- and enoyl-reducing) (rxn05322_c0), EC 1.3.1.9, 2.3.1.86
   NADH + 2 H+ + But-2-enoyl-[acyl-carrier protein] → NAD + Butyryl-ACP  (cytosol)
   Genes: AAC07465

23. Decanoyl-[acyl-carrier protein]:malonyl-CoA C-acyltransferase(decarboxylating, oxoacyl- and enoyl-reducing) (rxn05327_c0), EC 1.3.1.9, 2.3.1.86
   NADH + 2 H+ + (2E)-Decenoyl-[acp] → NAD + Decanoyl-ACP  (cytosol)
   Genes: AAC07465

24. (3R)-3-Hydroxybutanoyl-[acyl-carrier-protein] hydro-lyase (rxn05330_c0), EC 2.3.1.85, 2.3.1.86, 4.2.1.58
   D-3-Hydroxyhexanoyl-[acp] ⇌ H2O + (2E)-Hexenoyl-[acp]  (cytosol)
   Genes: AAC06425

25. Hexanoyl-[acyl-carrier protein]:malonyl-CoA C-acyltransferase(decarboxylating, oxoacyl- and enoyl-reducing) (rxn05326_c0), EC 1.3.1.9, 2.3.1.86
   NADH + H+ + (2E)-Hexenoyl-[acp] → NAD + Hexanoyl-ACP  (cytosol)
   Genes: AAC07465

26. (3R)-3-Hydroxybutanoyl-[acyl-carrier-protein] hydro-lyase (rxn05331_c0), EC 2.3.1.85, 2.3.1.86, 4.2.1.58
   D-3-Hydroxydodecanoyl-[acp] ⇌ H2O + (2E)-Dodecenoyl-[acp]  (cytosol)
   Genes: AAC06425

27. Dodecanoyl-[acyl-carrier protein]:malonyl-CoA C-acyltransferase(decarboxylating, oxoacyl- and enoyl-reducing) (rxn05324_c0), EC 1.3.1.9, 2.3.1.86
   NADH + 2 H+ + (2E)-Dodecenoyl-[acp] → NAD + Dodecanoyl-ACP  (cytosol)
   Genes: AAC07465

28. Acetyl-CoA:carbon-dioxide ligase (ADP-forming) (rxn00533_c0), EC 6.4.1.2
   ATP + Acetyl-CoA + H2CO3 → ADP + Phosphate + H+ + Malonyl-CoA  (cytosol)
   Genes: AAC06712 or AAC07527 or AAC07216

29. Tetradecanoyl-[acyl-carrier protein]:malonyl-CoA C-acyltransferase(decarboxylating, oxoacyl- and enoyl-reducing) (rxn05323_c0), EC 1.3.1.9, 2.3.1.86
   NADH + 2 H+ + (2E)-Tetradecenoyl-[acp] → NAD + Myristoyl-ACP  (cytosol)
   Genes: AAC07465

30. (3R)-3-Hydroxypalmitoyl-[acyl-carrier-protein] hydro-lyase (rxn05332_c0), EC 2.3.1.85, 2.3.1.86, 4.2.1.61
   R-3-hydroxypalmitoyl-acyl-carrierprotein- ⇌ H2O + (2E)-Hexadecenoyl-[acp]  (cytosol)
   Genes: AAC06425

31. Hexadecanoyl-[acyl-carrier protein]:malonyl-CoA C-acyltransferase(decarboxylating, oxoacyl- and enoyl-reducing) (rxn05328_c0), EC 1.3.1.9, 2.3.1.86
   NADH + H+ + (2E)-Hexadecenoyl-[acp] → NAD + hexadecanoyl-acp  (cytosol)
   Genes: AAC07465